One subsystem of . (ModelSEED/MicrobiomeNotebooks), a genome-scale metabolic model of Bifidobacterium pseudocatenulatum DSM 20438 = JCM 1200 = LMG 10505: 4 reactions and 2 genes.
The model file names no subsystems; reactions are grouped by the subsystem or pathway that their identifiers have in BiGG, VMH, KEGG or MetaCyc, so a group may be only a fragment of its pathway.

1. 4-Carboxymuconolactone carboxy-lyase, EC 4.1.1.44
   H+ + 4-Carboxymuconolactone => CO2 + 3-oxoadipate-enol-lactone  (cytosol)
   Genes: HGADJN_04725 or HGADJN_05675

2. dicarboxylate 3oxoacyl-coa thiolase (c7:0), EC 2.3.1.-
   Acetyl-CoA + Glutaryl-CoA => CoA + 3-Ketopimelyl-CoA  (cytosol)

3. 3-hydroxypimeloyl-CoA:NAD+ oxidoreductase, EC 1.1.1.259
   3-Ketopimelyl-CoA + NADH + H+ => 3-Hydroxypimelyl-CoA + NAD  (cytosol)

4. dicarboxylate enoyl-coa hydratase (c7:0), EC 4.2.1.-
   3-Hydroxypimelyl-CoA => H2O + 6-Carboxyhex-2-enoyl-CoA  (cytosol)

Subsystem: Benzoate degradation